BiGGr 562_60261: Pyruvate Metabolism
Organism: Escherichia coli (genome 562.60261)
10 reactions and 37 genes.
The model file names no subsystems; reactions are grouped by the subsystem or pathway that their identifiers have in BiGG, VMH, KEGG or MetaCyc, so a group may be only a fragment of its pathway.

1. acetate kinase (ACKr), EC 2.7.2.1, 2.7.2.15
   acetate + ATP(4-) <-> acetyl phosphate(2-) + ADP(3-)  (cytosol)
   Genes: GGGBLJAH_02840 or GGGBLJAH_02410 or GGGBLJAH_03703

2. phosphotransacetylase (PTAr), EC 2.3.1.8
   acetyl-CoA(4-) + hydrogenphosphate <-> acetyl phosphate(2-) + coenzyme A(4-)  (cytosol)
   Genes: GGGBLJAH_02841 or GGGBLJAH_02974

3. acetaldehyde dehydrogenase (acetylating) (ACALD), EC 1.2.1.10
   acetaldehyde + coenzyme A(4-) + NAD(1-) <-> acetyl-CoA(4-) + hydron + NADH(2-)  (cytosol)
   Genes: GGGBLJAH_00895 or GGGBLJAH_01792

4. Pyruvate synthase (__Ecoli_panGEMs__POR5)
   2 Flavodoxin semi oxidized + coenzyme A(4-) + pyruvate <-> 2 Flavodoxin reduced + acetyl-CoA(4-) + carbon dioxide + hydron  (cytosol)
   Genes: (GGGBLJAH_01901 and GGGBLJAH_01262) or (GGGBLJAH_01901 and GGGBLJAH_03416)

5. alcohol dehydrogenase (ethanol) (ALCD2x), EC 1.1.1.1, 1.1.1.71
   ethanol + NAD(1-) <-> acetaldehyde + hydron + NADH(2-)  (cytosol)
   Genes: GGGBLJAH_01792 or GGGBLJAH_01993

6. oxaloacetate decarboxylase (OAADC), EC 1.1.1.38, 1.1.1.40, 4.1.1.3
   hydron + oxaloacetate(2-) -> carbon dioxide + pyruvate  (cytosol)
   Genes: GGGBLJAH_02411

7. pyruvate formate lyase (PFL), EC 2.3.1.54
   coenzyme A(4-) + pyruvate -> acetyl-CoA(4-) + formate  (cytosol)
   Genes: (GGGBLJAH_01484 and GGGBLJAH_01485) or (GGGBLJAH_01484 and GGGBLJAH_03702) or (GGGBLJAH_00067 and GGGBLJAH_00068) or ((GGGBLJAH_01484 and GGGBLJAH_01485) and GGGBLJAH_03098)

8. Formate-hydrogen lyase (FHL)
   formate + hydron -> carbon dioxide + dihydrogen  (cytosol)
   Genes: (GGGBLJAH_00203 and (GGGBLJAH_03006 and GGGBLJAH_03004 and GGGBLJAH_03002 and GGGBLJAH_02999 and GGGBLJAH_03000 and GGGBLJAH_03003 and GGGBLJAH_03007 and GGGBLJAH_03005 and GGGBLJAH_03001 and GGGBLJAH_02998)) or (GGGBLJAH_00203 and (GGGBLJAH_03209 and GGGBLJAH_03210 and GGGBLJAH_03211 and GGGBLJAH_03207 and GGGBLJAH_03208 and GGGBLJAH_03206)) Closed in the default model.

9. D-lactate dehydrogenase (LDH_D), EC 1.1.1.28
   (R)-lactate + NAD(1-) <-> hydron + NADH(2-) + pyruvate  (cytosol)
   Genes: GGGBLJAH_01904

10. acetyl-CoA synthetase (ACS), EC 6.2.1.1
   acetate + ATP(4-) + coenzyme A(4-) -> acetyl-CoA(4-) + adenosine 5'-monophosphate(2-) + diphosphate(3-)  (cytosol)
   Genes: GGGBLJAH_00192